# Arginine and proline metabolism - Dyella sp. M7H15-1
KEGG pathway dye00330
Organism: Dyella sp. M7H15-1 (Prokaryotes > Bacteria > other Gammaproteobacteria > Dyella)
Projected from a reference pathway through KEGG orthologs, so not all of it need apply to this organism.
Class: Metabolism > Amino acid metabolism

## Proline degradation, proline => glutamate (module M00970, complete in this genome)
1. L-Proline => (S)-1-Pyrroline-5-carboxylate. L-Proline + Quinone <=> (S)-1-Pyrroline-5-carboxylate + Hydroquinone (R01253, EC 1.5.5.2). Catalysed by RHH-type transcriptional regulator, proline utilization regulon repressor / proline dehydrogenase / delta 1-pyrroline-5-carboxylate dehydrogenase: putA (EO087_13620).
2. (S)-1-Pyrroline-5-carboxylate <=> L-Glutamate 5-semialdehyde. L-Glutamate 5-semialdehyde <=> (S)-1-Pyrroline-5-carboxylate + H2O (R03314). Non-enzymatic.
3. L-Glutamate 5-semialdehyde => L-Glutamate. L-Glutamate 5-semialdehyde + NADP+ + H2O <=> L-Glutamate + NADPH + H+ (R13148, EC 1.2.1.88). Catalysed by RHH-type transcriptional regulator, proline utilization regulon repressor / proline dehydrogenase / delta 1-pyrroline-5-carboxylate dehydrogenase: putA.

## Polyamine biosynthesis, arginine => agmatine => putrescine => spermidine (module M00133, partly present)
1. L-Arginine => Agmatine. L-Arginine <=> Agmatine + CO2 (R00566, EC 4.1.1.19). Catalysed by arginine decarboxylase: speA (EO087_12175).
2. Agmatine => Putrescine. Reaction R01157. No gene is listed for this step.
3. New starting compound: S-Adenosyl-L-methionine => S-Adenosylmethioninamine. S-Adenosyl-L-methionine + H+ <=> S-Adenosylmethioninamine + CO2 (R00178, EC 4.1.1.50). Catalysed by S-adenosylmethionine decarboxylase: speD (EO087_05690).
4. S-Adenosylmethioninamine + Putrescine => Spermidine. S-Adenosylmethioninamine + Putrescine <=> 5'-Methylthioadenosine + Spermidine (R01920, EC 2.5.1.16). Catalysed by spermidine synthase: EO087_12165.

## Further reactions
gamma-L-Glutamylputrescine => gamma-Glutamyl-gamma-aminobutyraldehyde. gamma-L-Glutamylputrescine + H2O + Oxygen <=> gamma-Glutamyl-gamma-aminobutyraldehyde + Ammonia + Hydrogen peroxide (R07415, EC 1.4.3.-). Catalysed by gamma-glutamylputrescine oxidase: EO087_03205.
(S)-1-Pyrroline-5-carboxylate <=> L-Proline. L-Proline + NADP+ <=> (S)-1-Pyrroline-5-carboxylate + NADPH + H+ (R01251, EC 1.5.1.2). Catalysed by pyrroline-5-carboxylate reductase: EO087_15755.
(S)-1-Pyrroline-5-carboxylate <=> L-Proline. L-Proline + NAD+ <=> (S)-1-Pyrroline-5-carboxylate + NADH + H+ (R01248, EC 1.5.1.2). Catalysed by pyrroline-5-carboxylate reductase: EO087_15755.
L-Arginine => L-Ornithine. L-Arginine + H2O <=> L-Ornithine + Urea (R00551, EC 3.5.3.1). Catalysed by arginase: rocF (EO087_01950).
N-Carbamoylputrescine => Putrescine. N-Carbamoylputrescine + H2O <=> Putrescine + CO2 + Ammonia (R01152, EC 3.5.1.53). Catalysed by N-carbamoylputrescine amidase: EO087_00765.
Creatinine <=> Creatine. Creatinine + H2O <=> Creatine (R01884, EC 3.5.2.10). Catalysed by creatinine amidohydrolase: EO087_02640.
L-Glutamate 5-semialdehyde => L-Glutamate. L-Glutamate 5-semialdehyde + NAD+ + H2O <=> L-Glutamate + NADH + H+ (R00245, EC 1.2.1.88). Catalysed by RHH-type transcriptional regulator, proline utilization regulon repressor / proline dehydrogenase / delta 1-pyrroline-5-carboxylate dehydrogenase: putA.
(S)-1-Pyrroline-5-carboxylate => L-Glutamate. (S)-1-Pyrroline-5-carboxylate + NAD+ + 2 H2O <=> L-Glutamate + NADH + H+ (R00707, EC 1.2.1.88). Catalysed by RHH-type transcriptional regulator, proline utilization regulon repressor / proline dehydrogenase / delta 1-pyrroline-5-carboxylate dehydrogenase: putA.
L-Proline => Hydroxyproline. L-Proline + 2-Oxoglutarate + Oxygen <=> Hydroxyproline + Succinate + CO2 (R01252, EC 1.14.11.2). Catalysed by prolyl 4-hydroxylase: EO087_09110, EO087_09635, EO087_11875.
L-1-Pyrroline-3-hydroxy-5-carboxylate => Hydroxyproline. Hydroxyproline + NAD+ <=> L-1-Pyrroline-3-hydroxy-5-carboxylate + NADH + H+ (R03291, EC 1.5.1.2). Catalysed by pyrroline-5-carboxylate reductase: EO087_15755.
L-1-Pyrroline-3-hydroxy-5-carboxylate => Hydroxyproline. Hydroxyproline + NADP+ <=> L-1-Pyrroline-3-hydroxy-5-carboxylate + NADPH + H+ (R03293, EC 1.5.1.2). Catalysed by pyrroline-5-carboxylate reductase: EO087_15755.
L-4-Hydroxyglutamate semialdehyde => L-erythro-4-Hydroxyglutamate. L-erythro-4-Hydroxyglutamate + NADH + H+ <=> L-4-Hydroxyglutamate semialdehyde + NAD+ + H2O (R05051, EC 1.2.1.88). Catalysed by RHH-type transcriptional regulator, proline utilization regulon repressor / proline dehydrogenase / delta 1-pyrroline-5-carboxylate dehydrogenase: putA.
L-erythro-4-Hydroxyglutamate => (4R)-4-Hydroxy-2-oxoglutarate. L-erythro-4-Hydroxyglutamate + 2-Oxoglutarate <=> (4R)-4-Hydroxy-2-oxoglutarate + L-Glutamate (R05052, EC 2.6.1.1). Catalysed by aspartate aminotransferase: EO087_04980.
L-1-Pyrroline-3-hydroxy-5-carboxylate => L-erythro-4-Hydroxyglutamate. L-1-Pyrroline-3-hydroxy-5-carboxylate + NAD+ + 2 H2O <=> L-erythro-4-Hydroxyglutamate + NADH + H+ (R04444, EC 1.2.1.88). Catalysed by RHH-type transcriptional regulator, proline utilization regulon repressor / proline dehydrogenase / delta 1-pyrroline-5-carboxylate dehydrogenase: putA.
L-1-Pyrroline-3-hydroxy-5-carboxylate => L-erythro-4-Hydroxyglutamate. L-1-Pyrroline-3-hydroxy-5-carboxylate + NADP+ + 2 H2O <=> L-erythro-4-Hydroxyglutamate + NADPH + H+ (R04445, EC 1.2.1.88). Catalysed by RHH-type transcriptional regulator, proline utilization regulon repressor / proline dehydrogenase / delta 1-pyrroline-5-carboxylate dehydrogenase: putA.
Peptide => L-Proline. Peptide + H2O <=> L-Proline + Peptide (R00135, EC 3.4.11.5). Catalysed by proline iminopeptidase: pip (EO087_08095).

## Modules complete in this genome
Proline degradation, proline => glutamate (M00970)
